AUG25_reduced_model_CF_WT_P4_Bio142 (LewisLabUCSD/iCHO3K): GLYOXYLATE AND DICARBOXYLATE METABOLISM
Organism: an organism or community that the file does not name
9 reactions and 25 genes.

1. glyoxylate oxidase (GLXO1)
   h2o + NAD+ + glyoxylate => 2 H+ + NADH + oxalate  (cytosol)
   Genes: Ldha or Ldhb or Uevld or LOC100751672

2. Glycolate dehydrogenase (NADP) (GLYCLTDy), EC 1.1.1.79
   H+ + NADPH + glyoxylate => NADP+ + glycolate c2h3o3  (cytosol)
   Genes: Grhpr

3. hydroxypyruvate reductase (NADH) (HPYRR2x)
   H+ + NADH + hydroxypyruvate => NAD+ + (s)-glycerate  (cytosol)
   Genes: Grhpr or Ldhb or Ldha or LOC100770821

4. hydroxypyruvate reductase (NADH) (HPYRRx), EC 1.1.1.26, 1.1.1.29, 1.1.1.81
   H+ + NADH + hydroxypyruvate => NAD+ + d-glycerate  (cytosol)
   Genes: Grhpr or Ldhb or Ldha or LOC100770821

5. glycerate kinase (GLYCK2), EC 2.7.1.165, 2.7.1.31
   atp c10h12n5o13p3 + d-glycerate => H+ + adp c10h12n5o10p2 + d-glycerate 2-phosphate  (cytosol)
   Genes: Glyctk

6. Hydroxypyruvate reductase (NADPH) (HPYRRy), EC 1.1.1, 1.1.1.79, 1.1.1.81
   H+ + NADPH + hydroxypyruvate => NADP+ + d-glycerate  (cytosol)
   Genes: Grhpr

7. ketohexokinase (D-xylulose) (KHK2)
   atp c10h12n5o13p3 + d-xylulose => H+ + adp c10h12n5o10p2 + d-xylulose 1-phosphate  (cytosol)
   Genes: Khk

8. D-Fructose 1-phosphate D-glyceraldehyde-3-phosphate-lyase (FBA4), EC 4.1.2.19
   d-xylulose 1-phosphate <=> dihydroxyacetone phosphate + glycolaldehyde  (cytosol)
   Genes: Aldoa or Aldoc or Aldob or LOC100753853

9. Glycolaldehyde dehydrogenase (GCALDD), EC 1.2.1.21
   h2o + NAD+ + glycolaldehyde => 2 H+ + NADH + glycolate c2h3o3  (cytosol)
   Genes: Aldh1a3 or LOC100755596 or LOC100761706 or LOC100768654 or LOC100757658 or LOC100757371 or LOC100768367 or Aldh7a1 or Aldh9a1 or Aldh3b2 or Aldh1a2 or LOC100756470 or Aldh8a1

Genes: Aldoa, Aldoc, Aldob, LOC100753853, Aldh1a3, LOC100755596, LOC100761706, LOC100768654, LOC100757658, LOC100757371, LOC100768367, Aldh7a1, Aldh9a1, Aldh3b2, Aldh1a2, LOC100756470, Aldh8a1, Ldha, Ldhb, Uevld, LOC100751672, Glyctk, Grhpr, LOC100770821, Khk